universe_cyanobacteria (cdanielmachado/carveme): Transport (part 2 of 2)
Organism: an organism or community that the file does not name
351 reactions.
The model file names no subsystems; reactions are grouped by the subsystem or pathway that their identifiers have in BiGG, VMH, KEGG or MetaCyc, so a group may be only a fragment of its pathway.

reaction | equation | compartment | EC | gene rule | PMID
ILEt2r: L isoleucine reversible transport via proton symport | H+ [extracellular space] + L-Isoleucine [extracellular space] => H+ [cytosol] + L-Isoleucine [cytosol] | several | - | - | -
INOSTtpp: Myo-inositol transport | H+ [periplasm] + Myo-Inositol [periplasm] => H+ [cytosol] + Myo-Inositol [cytosol] | several | - | - | -
INSTabc: Inositol transport in via ABC transport | ATP [cytosol] + H2O [cytosol] + Myo-Inositol [extracellular space] => ADP [cytosol] + H+ [cytosol] + Myo-Inositol [cytosol] + Phosphate [cytosol] | several | - | - | -
INSTt2: Inositol transport in via proton symport | H+ [extracellular space] + Myo-Inositol [extracellular space] => H+ [cytosol] + Myo-Inositol [cytosol] | several | - | - | -
INSt2: Inosine transport in via proton symport | H+ [extracellular space] + Inosine [extracellular space] => H+ [cytosol] + Inosine [cytosol] | several | - | - | -
ISTNTabc: Isethionate transport via ABC system | ATP [cytosol] + H2O [cytosol] + Isethionate [extracellular space] => ADP [cytosol] + H+ [cytosol] + Isethionate [cytosol] + Phosphate [cytosol] | several | - | - | -
LCTSabc: Lactose transport via ABC system (import) | ATP [cytosol] + H2O [cytosol] + Lactose [extracellular space] => ADP [cytosol] + H+ [cytosol] + Lactose [cytosol] + Phosphate [cytosol] | several | - | - | -
LCYSTabc: Cysteate transport via ABC system | L-Cysteate [extracellular space] + ATP [cytosol] + H2O [cytosol] => L-Cysteate [cytosol] + ADP [cytosol] + H+ [cytosol] + Phosphate [cytosol] | several | - | - | -
LEUabc: L-leucine transport via ABC system | ATP [cytosol] + H2O [cytosol] + L-Leucine [extracellular space] => ADP [cytosol] + H+ [cytosol] + L-Leucine [cytosol] + Phosphate [cytosol] | several | - | - | -
LEUt4rpp: L-leucine transport in via sodium symport | L-Leucine [periplasm] + Sodium [periplasm] <=> L-Leucine [cytosol] + Sodium [cytosol] | several | - | - | -
LEUt2r: L leucine reversible transport via proton symport | H+ [extracellular space] + L-Leucine [extracellular space] => H+ [cytosol] + L-Leucine [cytosol] | several | - | - | -
LIPOPBt: Lipoate transport via proton symport | H+ [extracellular space] + Lipoate [extracellular space] => H+ [cytosol] + Lipoate [cytosol] | several | - | - | -
LMN2abc: Laminoribiose transport via ABC-transporter | ATP [cytosol] + H2O [cytosol] + Laminaribiose [extracellular space] => ADP [cytosol] + H+ [cytosol] + Laminaribiose [cytosol] + Phosphate [cytosol] | several | - | - | -
LYSGLUGLYtr: Tripeptide transport | ATP [cytosol] + H2O [cytosol] + Lysine-glutamine-glycine tripeptide [extracellular space] => ADP [cytosol] + H+ [cytosol] + Lysine-glutamine-glycine tripeptide [cytosol] + Phosphate [cytosol] | several | - | - | -
LYSt3r: L lysine transport out via proton antiport reversible | H+ [extracellular space] + L-Lysine [cytosol] => H+ [cytosol] + L-Lysine [extracellular space] | several | - | - | -
L_LACt3: L LACt3 | H+ [extracellular space] + L-Lactate [cytosol] => H+ [cytosol] + L-Lactate [extracellular space] | several | - | - | -
MALTHPabc | ATP [cytosol] + H2O [cytosol] + Maltoheptaose [extracellular space] => ADP [cytosol] + H+ [cytosol] + Maltoheptaose [cytosol] + Phosphate [cytosol] | several | - | - | -
MALTHXabc: Maltohexaose transport via ABC system | ATP [cytosol] + H2O [cytosol] + Maltohexaose [extracellular space] => ADP [cytosol] + H+ [cytosol] + Maltohexaose [cytosol] + Phosphate [cytosol] | several | - | - | -
MALTTRabc: Maltotriose transport via ABC system | ATP [cytosol] + H2O [cytosol] + Maltotriose [extracellular space] => ADP [cytosol] + H+ [cytosol] + Maltotriose [cytosol] + Phosphate [cytosol] | several | 3.6.3 | - | -
MALTabc: Maltose transport via ABC system | ATP [cytosol] + H2O [cytosol] + Maltose [extracellular space] => ADP [cytosol] + H+ [cytosol] + Maltose [cytosol] + Phosphate [cytosol] | several | 3.6.3.19 | - | -
MAL_Dt2: D malate transport in via proton symport | H+ [extracellular space] + D-Malate [extracellular space] => H+ [cytosol] + D-Malate [cytosol] | several | - | - | -
MALt10: Malate HNa lactate antiporter | 2 H+ [extracellular space] + L-Lactate [cytosol] + L-Malate [extracellular space] + Sodium [cytosol] => 2 H+ [cytosol] + L-Lactate [extracellular space] + L-Malate [cytosol] + Sodium [extracellular space] | several | - | - | -
MALt2r: L malate reversible transport via proton symport | H+ [extracellular space] + L-Malate [extracellular space] => H+ [cytosol] + L-Malate [cytosol] | several | - | - | -
MALt4: Namalate symporter | L-Malate [extracellular space] + Sodium [extracellular space] => L-Malate [cytosol] + Sodium [cytosol] | several | - | - | -
MALt5: Na+/malate symporter | L-Malate [extracellular space] + Sodium [extracellular space] => L-Malate [periplasm] + Sodium [periplasm] | several | - | - | -
MALtpp: Malate transport via diffusion (periplasm to cytosol) | H+ [periplasm] + L-Malate [periplasm] => H+ [cytosol] + L-Malate [cytosol] | several | - | - | -
MAN1Pt6: MAN1P transport inout via proton symport | H+ [extracellular space] + D-Mannose 1-phosphate [extracellular space] <=> H+ [cytosol] + D-Mannose 1-phosphate [cytosol] | several | - | - | -
MAN6Pt6: MAN6P transport inout via proton symport | H+ [extracellular space] + D-Mannose 6-phosphate [extracellular space] => H+ [cytosol] + D-Mannose 6-phosphate [cytosol] | several | - | - | -
MANBabc: Mannobiose transport via ABC transporter | ATP [cytosol] + H2O [cytosol] + Mannobiose (beta-1,4) [extracellular space] => ADP [cytosol] + H+ [cytosol] + Mannobiose (beta-1,4) [cytosol] + Phosphate [cytosol] | several | - | - | -
MANTRabc: Mannotriose transport via ABC transporter | ATP [cytosol] + H2O [cytosol] + Mannotriose (beta-1,4) [extracellular space] => ADP [cytosol] + H+ [cytosol] + Mannotriose (beta-1,4) [cytosol] + Phosphate [cytosol] | several | - | - | -
MANTTRabc: Mannotetraose transport via ABC transporter | ATP [cytosol] + H2O [cytosol] + Mannotetraose [extracellular space] => ADP [cytosol] + H+ [cytosol] + Mannotetraose [cytosol] + Phosphate [cytosol] | several | - | - | -
MANabc: Mannose transport via ABC transporter | ATP [cytosol] + H2O [cytosol] + D-Mannose [extracellular space] => ADP [cytosol] + H+ [cytosol] + D-Mannose [cytosol] + Phosphate [cytosol] | several | - | - | -
MELIBabc: Melibiose transport via ABC system (import) | ATP [cytosol] + H2O [cytosol] + Melibiose [extracellular space] => ADP [cytosol] + H+ [cytosol] + Melibiose [cytosol] + Phosphate [cytosol] | several | - | - | -
METSOX1abc: L-Methionine S-oxide transport via ABC system | ATP [cytosol] + H2O [cytosol] + L-Methionine Sulfoxide [extracellular space] => ADP [cytosol] + H+ [cytosol] + L-Methionine Sulfoxide [cytosol] + Phosphate [cytosol] | several | - | - | -
METSOX2abc: L-Methionine R-oxide transport via ABC system | ATP [cytosol] + H2O [cytosol] + L-methionine-R-sulfoxide [extracellular space] => ADP [cytosol] + H+ [cytosol] + L-methionine-R-sulfoxide [cytosol] + Phosphate [cytosol] | several | - | - | -
METSRabc: L methionine R oxide transport via ABC system | ATP [cytosol] + H2O [cytosol] + L methionine R oxide [extracellular space] => ADP [cytosol] + H+ [cytosol] + L methionine R oxide [cytosol] + Phosphate [cytosol] | several | - | - | -
METSabc: L methionine S oxide transport via ABC system | ATP [cytosol] + H2O [cytosol] + L Methionine S oxide [extracellular space] => ADP [cytosol] + H+ [cytosol] + L Methionine S oxide [cytosol] + Phosphate [cytosol] | several | - | - | -
MG2abc: Magnesium transport via ABC system | ATP [cytosol] + H2O [cytosol] + Magnesium [extracellular space] => ADP [cytosol] + H+ [cytosol] + Magnesium [cytosol] + Phosphate [cytosol] | several | 3.6.3.2 | - | -
MSO3abc: Methanesulfonate transport via ABC system | ATP [cytosol] + H2O [cytosol] + Methanesulfonate [extracellular space] => ADP [cytosol] + H+ [cytosol] + Methanesulfonate [cytosol] + Phosphate [cytosol] | several | - | - | -
NADHNQR: NADH: quinone oxidoreductas, NQR-type | 4 H+ [cytosol] + Sodium [cytosol] + NADH [cytosol] + Ubiquinone-8 [cytosol] => 3 H+ [periplasm] + Sodium [periplasm] + NAD+ [cytosol] + Ubiquinol-8 [cytosol] | several | - | - | -
NAt3_2: Sodium proton antiporter (H:NA is 2) | 2 H+ [extracellular space] + Sodium [cytosol] => 2 H+ [cytosol] + Sodium [extracellular space] | several | - | - | -
NDH1_3u: Active co2 transporter facilitator (tilacoide) | CO2 [periplasm] + H2O [cytosol] + 3 H+ [cytosol] + NADPH [cytosol] + Plastoquinone [thylakoid] => 3 H+ [thylakoid] + Bicarbonate [cytosol] + NADP+ [cytosol] + Plastoquinol [thylakoid] | several | - | - | -
NDH1_4pp: Active co2 transporter facilitator (periplasm) | CO2 [periplasm] + H2O [cytosol] + 3 H+ [cytosol] + NADPH [cytosol] + Plastoquinone [periplasm] => 3 H+ [periplasm] + Bicarbonate [cytosol] + NADP+ [cytosol] + Plastoquinol [periplasm] | several | - | - | -
NH4tpp_1: Ammonia ireversible transport (periplasm) | H+ [periplasm] + Ammonium [periplasm] => H+ [cytosol] + Ammonium [cytosol] | several | - | - | -
NIabc: Nickel transport via ABC system | ATP [cytosol] + H2O [cytosol] + Nickel [extracellular space] => ADP [cytosol] + H+ [cytosol] + Nickel [cytosol] + Phosphate [cytosol] | several | 3.6.3.24 | - | -
OCDCAt2: Octadecanoate transport via proton symport | H+ [extracellular space] + Octadecanoate (n-C18:0) [extracellular space] => H+ [cytosol] + Octadecanoate (n-C18:0) [cytosol] | several | - | - | -
OCDCAt2pp: Octadecanoate transport via proton symport | H+ [periplasm] + Octadecanoate (n-C18:0) [periplasm] => H+ [cytosol] + Octadecanoate (n-C18:0) [cytosol] | several | - | - | -
OCDCEAt2pp: Octadecenoate transport via proton symport | H+ [periplasm] + Octadecenoate (n-C18:1) [periplasm] => H+ [cytosol] + Octadecenoate (n-C18:1) [cytosol] | several | - | - | -
OXAt: Oxalate transport in via proton symport | H+ [extracellular space] + Oxalate [extracellular space] => H+ [cytosol] + Oxalate [cytosol] | several | - | - | -
PACt2r | H+ [extracellular space] + Phenylacetic acid [extracellular space] => H+ [cytosol] + Phenylacetic acid [cytosol] | several | - | - | -
PALAt2: Palatinose transport in via proton symport | H+ [extracellular space] + Palatinose [extracellular space] => H+ [cytosol] + Palatinose [cytosol] | several | - | - | -
PEPt6: Phosphoenolpyruvate transport in via proton symport | H+ [extracellular space] + Phosphoenolpyruvate [extracellular space] => H+ [cytosol] + Phosphoenolpyruvate [cytosol] | several | - | - | -
ACGApts: N-Acetyl-D-glucosamine transport via PEP:Pyr PTS | N-Acetyl-D-glucosamine [extracellular space] + Phosphoenolpyruvate [cytosol] => N-Acetyl-D-glucosamine 6-phosphate [cytosol] + Pyruvate [cytosol] | several | - | - | -
GALpts: Galactose transport via PTS | D-Galactose [extracellular space] + Phosphoenolpyruvate [cytosol] <=> D-Galactose 6-phosphate [cytosol] + Pyruvate [cytosol] | several | - | - | -
LACpts: Lactose transport via PEP:Pyr PTS | Lactose [extracellular space] + Phosphoenolpyruvate [cytosol] <=> Lactose-6-phosphate [cytosol] + Pyruvate [cytosol] | several | - | - | -
ARApts | Phosphoenolpyruvate [cytosol] + D-Xylose [extracellular space] => Pyruvate [cytosol] + D-Xylulose 5-phosphate [cytosol] | several | - | - | -
ARBTpts: Arbutin transport via PEPPyr PTS | Arbutin [extracellular space] + Phosphoenolpyruvate [cytosol] => Arbutin 6-phosphate [cytosol] + Pyruvate [cytosol] | several | - | - | -
ASCBpts: L-ascorbate transport via PEP:Pyr PTS | L-Ascorbate [extracellular space] + Phosphoenolpyruvate [cytosol] => L-ascorbate-6-phosphate [cytosol] + Pyruvate [cytosol] | several | - | - | -
FRUpts: D-fructose transport via PEP:Pyr PTS | D-Fructose [extracellular space] + Phosphoenolpyruvate [cytosol] => D-Fructose 1-phosphate [cytosol] + Pyruvate [cytosol] | several | - | - | -
GALTpts: Galactitol transport via PEP:Pyr PTS | Galactitol [extracellular space] + Phosphoenolpyruvate [cytosol] => Galactitol 1-phosphate [cytosol] + Pyruvate [cytosol] | several | - | - | -
GAMpts: D-glucosamine transport via PEP:Pyr PTS | D-Glucosamine [extracellular space] + Phosphoenolpyruvate [cytosol] => D-Glucosamine 6-phosphate [cytosol] + Pyruvate [cytosol] | several | - | - | -
GLCpts: D-glucose transport via PEP:Pyr PTS | D-Glucose [extracellular space] + Phosphoenolpyruvate [cytosol] => D-Glucose 6-phosphate [cytosol] + Pyruvate [cytosol] | several | - | - | -
MALTpts: Maltose transport via PEP:Pyr PTS | Maltose [extracellular space] + Phosphoenolpyruvate [cytosol] => Maltose 6'-phosphate [cytosol] + Pyruvate [cytosol] | several | - | - | -
MANpts: D-mannose transport via PEP:Pyr PTS | D-Mannose [extracellular space] + Phosphoenolpyruvate [cytosol] => D-Mannose 6-phosphate [cytosol] + Pyruvate [cytosol] | several | - | - | -
MNLpts: Mannitol transport via PEP:Pyr PTS | D-Mannitol [extracellular space] + Phosphoenolpyruvate [cytosol] => D-Mannitol 1-phosphate [cytosol] + Pyruvate [cytosol] | several | - | - | -
SALCpts: Salicin transport via PEP:Pyr PTS | Phosphoenolpyruvate [cytosol] + Salicin [extracellular space] => Pyruvate [cytosol] + Salicin 6-phosphate [cytosol] | several | - | - | -
SUCpts: Sucrose transport via PEP:Pyr PTS | Phosphoenolpyruvate [cytosol] + Sucrose [extracellular space] => Pyruvate [cytosol] + Sucrose 6-phosphate [cytosol] | several | - | - | -
TREpts: Trehalose transport via PEP:Pyr PTS | Phosphoenolpyruvate [cytosol] + Trehalose [extracellular space] => Pyruvate [cytosol] + Alpha,alpha'-Trehalose 6-phosphate [cytosol] | several | 2.7.1.69 | - | -
PHEt2r: L phenylalanine reversible transport via proton symport | H+ [extracellular space] + L-Phenylalanine [extracellular space] => H+ [cytosol] + L-Phenylalanine [cytosol] | several | - | - | -
PHOtpp: Photon transport pp | Light [periplasm] <=> Light [cytosol] | several | - | - | -
PIabc: Phosphate transport via ABC system | ATP [cytosol] + H2O [cytosol] + Phosphate [extracellular space] => ADP [cytosol] + H+ [cytosol] + 2 Phosphate [cytosol] | several | 3.6.3.27 | - | -
PIt7: Phosphate transport in/out via three Na+ symporter | 3 Sodium [extracellular space] + Phosphate [extracellular space] => 3 Sodium [cytosol] + Phosphate [cytosol] | several | - | - | -
PPANA: Inorganic diphosphatase (sodium translocation) | H2O [cytosol] + Sodium [cytosol] + Diphosphate [cytosol] => H+ [cytosol] + Sodium [extracellular space] + 2 Phosphate [cytosol] | several | - | - | -
PPAt6: Propionate transport inout via proton symport | H+ [extracellular space] + Propionate (n-C3:0) [extracellular space] => H+ [cytosol] + Propionate (n-C3:0) [cytosol] | several | - | - | -
PPIabc: Diphosphate transport in via ABC system | ATP [cytosol] + H2O [cytosol] + Diphosphate [extracellular space] => ADP [cytosol] + H+ [cytosol] + Phosphate [cytosol] + Diphosphate [cytosol] | several | - | - | -
PPItex: Diphosphate transporter, | H+ [extracellular space] + Diphosphate [extracellular space] => H+ [cytosol] + Diphosphate [cytosol] | several | - | - | -
PROHISGLUtr: Tripeptide Opp3 transport | ATP [cytosol] + H2O [cytosol] + Proline-histidine-glutamine tripeptide [extracellular space] => ADP [cytosol] + H+ [cytosol] + Phosphate [cytosol] + Proline-histidine-glutamine tripeptide [cytosol] | several | - | - | -
PSER_Dt6: D O Phosphoserine transport inout via proton symport | H+ [extracellular space] + D-O-Phosphoserine [extracellular space] <=> H+ [cytosol] + D-O-Phosphoserine [cytosol] | several | - | - | -
PSER_Lt6: O Phospho L serine transport in via proton symport | H+ [extracellular space] + O-Phospho-L-serine [extracellular space] => H+ [cytosol] + O-Phospho-L-serine [cytosol] | several | - | - | -
PTRCabc: Putrescine transport via ABC system | ATP [cytosol] + H2O [cytosol] + Putrescine [extracellular space] => ADP [cytosol] + H+ [cytosol] + Phosphate [cytosol] + Putrescine [cytosol] | several | 3.6.3.31 | - | -
AGMPTRCtpp: Agmatine/putrescine antiporter (periplasm) | Agmatine [periplasm] + Putrescine [cytosol] <=> Agmatine [cytosol] + Putrescine [periplasm] | several | - | - | -
RAFFINt2: Raffinose transport in via proton symport | H+ [extracellular space] + Raffinose [extracellular space] => H+ [cytosol] + Raffinose [cytosol] | several | - | - | -
RIBFLVt2: Riboflavin transport in via proton symport | H+ [extracellular space] + Riboflavin C17H20N4O6 [extracellular space] => H+ [cytosol] + Riboflavin C17H20N4O6 [cytosol] | several | - | - | -
RMNabc: L-rhamnose transport (ATP-dependent) | ATP [cytosol] + H2O [cytosol] + L-Rhamnose [extracellular space] => ADP [cytosol] + H+ [cytosol] + Phosphate [cytosol] + L-Rhamnose [cytosol] | several | - | - | -
RNAMtpp: Nicotinamide riboside transport | N Ribosylnicotinamide [periplasm] => N Ribosylnicotinamide [cytosol] | several | - | - | -
SERGLUGLNtr: Tripeptide transport | ATP [cytosol] + H2O [cytosol] + Serine-glutamine-glycine tripeptide [extracellular space] => ADP [cytosol] + H+ [cytosol] + Phosphate [cytosol] + Serine-glutamine-glycine tripeptide [cytosol] | several | - | - | -
SERabcpp: L-serine transport via ABC system (periplasm) | ATP [cytosol] + H2O [cytosol] + L-Serine [periplasm] => ADP [cytosol] + H+ [cytosol] + Phosphate [cytosol] + L-Serine [cytosol] | several | - | - | -
SERt2r: L serine reversible transport via proton symport | H+ [extracellular space] + L-Serine [extracellular space] => H+ [cytosol] + L-Serine [cytosol] | several | - | - | -
SKMt2 | H+ [extracellular space] + Shikimate [extracellular space] => H+ [cytosol] + Shikimate [cytosol] | several | - | - | -
SMIA1abc: Siderophore Mediated Iron Acquisition: Staphyloferrin A transport via ABC | ATP [cytosol] + H2O [cytosol] + Iron bound extracellular staphyloferrin B [extracellular space] => ADP [cytosol] + Fe2+ [cytosol] + H+ [cytosol] + Phosphate [cytosol] + Staphyloferrin B [cytosol] | several | - | - | -
SMIA2abc: Siderophore Mediated Iron Acquisition: Staphyloferrin B transport via ABC | ATP [cytosol] + H2O [cytosol] + Iron bound extracellular staphyloferrin A [extracellular space] => ADP [cytosol] + Fe2+ [cytosol] + H+ [cytosol] + Phosphate [cytosol] + Staphyloferrin A [cytosol] | several | - | - | -
SMIA1Eabc: Siderophore Mediated Iron Acquisition: Staphyloferrin A export | ATP [cytosol] + H2O [cytosol] + Staphyloferrin A [cytosol] => ADP [cytosol] + H+ [cytosol] + Phosphate [cytosol] + Staphyloferrin A [extracellular space] | several | - | - | -
SO4t2: Sulfate transport in via proton symport | H+ [extracellular space] + Sulfate [extracellular space] => H+ [cytosol] + Sulfate [cytosol] | several | - | - | -
SPMDabc: Spermidine transport via ABC system | ATP [cytosol] + H2O [cytosol] + Spermidine [extracellular space] => ADP [cytosol] + H+ [cytosol] + Phosphate [cytosol] + Spermidine [cytosol] | several | 3.6.3.31 | - | -
SPMDt2pp: Spermidine transport in via proton symport | H+ [periplasm] + Spermidine [periplasm] => H+ [cytosol] + Spermidine [cytosol] | several | - | - | -
SUCCtpp: Succinate transport via diffusion (periplasm to cytosol) | H+ [periplasm] + Succinate [periplasm] => H+ [cytosol] + Succinate [cytosol] | several | - | - | -
TARTRt7: Tartrate/succinate antiporter | Succinate [cytosol] + L-tartrate [extracellular space] <=> Succinate [extracellular space] + L-tartrate [cytosol] | several | - | - | -
HMR_9610: Na+/succinate symporter | Sodium [extracellular space] + Succinate [extracellular space] => Sodium [cytosol] + Succinate [cytosol] | several | - | - | -
SUCRabcpp_syn: Sucrose ABC transporter (periplasm) | ATP [cytosol] + H2O [cytosol] + Sucrose [periplasm] => ADP [cytosol] + H+ [cytosol] + Phosphate [cytosol] + Sucrose [cytosol] | several | - | - | -
SULAabc: Sulfoacetate transport via ABC system | ATP [cytosol] + H2O [cytosol] + Sulfoacetate [extracellular space] => ADP [cytosol] + H+ [cytosol] + Phosphate [cytosol] + Sulfoacetate [cytosol] | several | - | - | -
SULabc: Sulfate transport via ABC system | ATP [cytosol] + H2O [cytosol] + Sulfate [extracellular space] => ADP [cytosol] + H+ [cytosol] + Phosphate [cytosol] + Sulfate [cytosol] | several | 3.6.3.25 | - | -
TAURabc: Taurine transport via ABC system | ATP [cytosol] + H2O [cytosol] + Taurine [extracellular space] => ADP [cytosol] + H+ [cytosol] + Phosphate [cytosol] + Taurine [cytosol] | several | 3.6.3.36 | - | -
TCBt2pp: Tricarballylate transport in via proton symport | H+ [periplasm] + Tricarballylate [periplasm] => H+ [cytosol] + Tricarballylate [cytosol] | several | - | - | -
THMDt2: Thymidine transport in via proton symport | H+ [extracellular space] + Thymidine [extracellular space] => H+ [cytosol] + Thymidine [cytosol] | several | - | - | -
THMabc: Thiamine transport via ABC system | ATP [cytosol] + H2O [cytosol] + Thiamin [extracellular space] => ADP [cytosol] + H+ [cytosol] + Phosphate [cytosol] + Thiamin [cytosol] | several | - | - | -
THMt6: Thymine transport inout via proton symport | H+ [extracellular space] + Thymine [extracellular space] => H+ [cytosol] + Thymine [cytosol] | several | - | - | -
THRt2r: L threonine reversible transport via proton symport | H+ [extracellular space] + L-Threonine [extracellular space] => H+ [cytosol] + L-Threonine [cytosol] | several | - | - | -
TREabc: Trehalose  transport via ABC system | ATP [cytosol] + H2O [cytosol] + Trehalose [extracellular space] => ADP [cytosol] + H+ [cytosol] + Phosphate [cytosol] + Trehalose [cytosol] | several | - | - | -
TRPt2r: L tryptophan reversible transport via proton symport | H+ [extracellular space] + L-Tryptophan [extracellular space] => H+ [cytosol] + L-Tryptophan [cytosol] | several | - | - | -
TSULP: Thiosulfate permease | H+ [extracellular space] + Thiosulfate [extracellular space] => H+ [cytosol] + Thiosulfate [cytosol] | several | - | - | -
TSULabc: Thiosulfate transport via ABC system | ATP [cytosol] + H2O [cytosol] + Thiosulfate [extracellular space] => ADP [cytosol] + H+ [cytosol] + Phosphate [cytosol] + Thiosulfate [cytosol] | several | 3.6.3.25 | - | -
TTDCAt2: Tetradecanoate transport via proton symport | H+ [extracellular space] + Tetradecanoate (n-C14:0) [extracellular space] => H+ [cytosol] + Tetradecanoate (n-C14:0) [cytosol] | several | - | - | -
TTDCAt2pp: Tetradecanoate transport via proton symport | H+ [periplasm] + Tetradecanoate (n-C14:0) [periplasm] => H+ [cytosol] + Tetradecanoate (n-C14:0) [cytosol] | several | - | - | -
TTRCYCtm: Tetracyline/H+ Antiport | H+ [extracellular space] + Tetracycline [cytosol] => H+ [cytosol] + Tetracycline [extracellular space] | several | - | - | -
TYRt2r: L tyrosine reversible transport via proton symport | H+ [extracellular space] + L-Tyrosine [extracellular space] => H+ [cytosol] + L-Tyrosine [cytosol] | several | - | - | -
UMPt6: UMP transport in via proton symport | H+ [extracellular space] + UMP [extracellular space] => H+ [cytosol] + UMP [cytosol] | several | - | - | -
URATEt_1: Urate permease | H+ [extracellular space] + Urate [extracellular space] => H+ [cytosol] + Urate [cytosol] | several | - | - | -
URAt2: Uracil transport in via proton symport | H+ [extracellular space] + Uracil [extracellular space] => H+ [cytosol] + Uracil [cytosol] | several | - | - | -
UREAt_2: Urea transport via facilitate diffusion | H+ [extracellular space] + Urea [extracellular space] => H+ [cytosol] + Urea [cytosol] | several | - | - | -
VALabc: L-valine transport via ABC system | ATP [cytosol] + H2O [cytosol] + L-Valine [extracellular space] => ADP [cytosol] + H+ [cytosol] + Phosphate [cytosol] + L-Valine [cytosol] | several | - | - | -
VALt2r: L valine reversible transport via proton symport | H+ [extracellular space] + L-Valine [extracellular space] => H+ [cytosol] + L-Valine [cytosol] | several | - | - | -
XANt2: Xanthine transport in via proton symport | H+ [extracellular space] + Xanthine [extracellular space] => H+ [cytosol] + Xanthine [cytosol] | several | - | - | -
XYL3abc: Xylotriose ABC transport | ATP [cytosol] + H2O [cytosol] + Xylotriose [extracellular space] => ADP [cytosol] + H+ [cytosol] + Phosphate [cytosol] + Xylotriose [cytosol] | several | - | - | -
XYLANabc: Oligo-xylan ABC transport | ATP [cytosol] + H2O [cytosol] + Xylan (4 backbone units, 1 glcur side chain) [extracellular space] => ADP [cytosol] + H+ [cytosol] + Phosphate [cytosol] + Xylan (4 backbone units, 1 glcur side chain) [cytosol] | several | - | - | -
XYLBabc: Xylobiose ABC transport | ATP [cytosol] + H2O [cytosol] + Xylobiose [extracellular space] => ADP [cytosol] + H+ [cytosol] + Phosphate [cytosol] + Xylobiose [cytosol] | several | - | - | -
XYLabc: D-xylose transport via ABC system | ATP [cytosol] + H2O [cytosol] + D-Xylose [extracellular space] => ADP [cytosol] + H+ [cytosol] + Phosphate [cytosol] + D-Xylose [cytosol] | several | - | - | -
XYLt2: D-xylose transport in via proton symport | H+ [extracellular space] + D-Xylose [extracellular space] => H+ [cytosol] + D-Xylose [cytosol] | several | - | - | -
ACTNabc: Acetoin transport via ABC system | R Acetoin [extracellular space] + ATP [cytosol] + H2O [cytosol] => R Acetoin [cytosol] + ADP [cytosol] + H+ [cytosol] + Phosphate [cytosol] | several | - | - | -
ACTNabc1: Acetoin efflux  via ABC system | R Acetoin [cytosol] + ATP [cytosol] + H2O [cytosol] => R Acetoin [extracellular space] + ADP [cytosol] + H+ [cytosol] + Phosphate [cytosol] | several | - | - | -
ARGORNt3: Arginineornithine antiporter | L-Arginine [extracellular space] + L Ornithine [cytosol] <=> L-Arginine [cytosol] + L Ornithine [extracellular space] | several | - | - | -
ORNt2: Ornithine transport in via proton symport | H+ [extracellular space] + L Ornithine [extracellular space] => H+ [cytosol] + L Ornithine [cytosol] | several | - | - | -
CHLabc: Choline transport via ABC system | ATP [cytosol] + Choline [extracellular space] + H2O [cytosol] => ADP [cytosol] + Choline [cytosol] + H+ [cytosol] + Phosphate [cytosol] | several | - | - | -
CHLabc_rev: T00114b | ATP [cytosol] + Choline [cytosol] + H2O [cytosol] => ADP [cytosol] + Choline [extracellular space] + H+ [cytosol] + Phosphate [cytosol] | several | - | - | -
Cuabc: Copper transport via ABC system | ATP [cytosol] + Copper [extracellular space] + H2O [cytosol] => ADP [cytosol] + Copper [cytosol] + H+ [cytosol] + Phosphate [cytosol] | several | 3.6.3.4 | - | -
Cut1: Copper export via ATPase | ATP [cytosol] + Copper [cytosol] + H2O [cytosol] => ADP [cytosol] + Copper [extracellular space] + H+ [cytosol] + Phosphate [cytosol] | several | 3.6.3, 3.6.3.4 | - | -
FF_11: Copper transport out via proton antiport | Copper [cytosol] + H+ [extracellular space] => Copper [extracellular space] + H+ [cytosol] | several | - | - | -
HISabc: L-histidine transport via ABC system | ATP [cytosol] + H2O [cytosol] + L-Histidine [extracellular space] => ADP [cytosol] + H+ [cytosol] + L-Histidine [cytosol] + Phosphate [cytosol] | several | 3.6.3.21 | - | -
HISt2r1 | H+ [extracellular space] + L-Histidine [cytosol] => H+ [cytosol] + L-Histidine [extracellular space] | several | - | - | -
HISt2r: L histidine reversible transport via proton symport | H+ [extracellular space] + L-Histidine [extracellular space] => H+ [cytosol] + L-Histidine [cytosol] | several | - | - | -
METDabc: D-methionine transport via ABC system | ATP [cytosol] + H2O [cytosol] + D-Methionine [extracellular space] => ADP [cytosol] + H+ [cytosol] + D-Methionine [cytosol] + Phosphate [cytosol] | several | - | - | -
METte: Methionine antiporter | H+ [extracellular space] + D-Methionine [cytosol] => H+ [cytosol] + D-Methionine [extracellular space] | several | - | - | -
METabc: L-methionine transport via ABC system | ATP [cytosol] + H2O [cytosol] + L-Methionine [extracellular space] => ADP [cytosol] + H+ [cytosol] + L-Methionine [cytosol] + Phosphate [cytosol] | several | - | - | -
METt3: L methionine transport out via proton antiport | H+ [extracellular space] + L-Methionine [cytosol] => H+ [cytosol] + L-Methionine [extracellular space] | several | - | - | -
MOBDabc: Molybdate transport via ABC system | ATP [cytosol] + H2O [cytosol] + Molybdate [extracellular space] => ADP [cytosol] + H+ [cytosol] + Molybdate [cytosol] + Phosphate [cytosol] | several | 3.6.3.29 | - | -
MOBDabc_rev: T06232b | ATP [cytosol] + H2O [cytosol] + Molybdate [cytosol] => ADP [cytosol] + H+ [cytosol] + Molybdate [extracellular space] + Phosphate [cytosol] | several | 3.6.3.29 | - | -
NO2t2r: Nitrite transport in via proton symport, reversible | H+ [extracellular space] + Nitrite [extracellular space] => H+ [cytosol] + Nitrite [cytosol] | several | - | - | -
NO2t3: Nitrite transport out via proton antiport | H+ [extracellular space] + Nitrite [cytosol] => H+ [cytosol] + Nitrite [extracellular space] | several | - | - | -
NO3t7: Nitrate transport in via nitrite antiport | Nitrite [cytosol] + Nitrate [extracellular space] => Nitrite [extracellular space] + Nitrate [cytosol] | several | - | - | -
NO3t3: Nitrate transport in via proton symport | H+ [extracellular space] + Nitrate [cytosol] => H+ [cytosol] + Nitrate [extracellular space] | several | - | - | -
NO3t2: Nitrate transport in via proton symport | H+ [extracellular space] + Nitrate [extracellular space] => H+ [cytosol] + Nitrate [cytosol] | several | - | - | -
PROabc: L-proline transport via ABC system | ATP [cytosol] + H2O [cytosol] + L-Proline [extracellular space] => ADP [cytosol] + H+ [cytosol] + Phosphate [cytosol] + L-Proline [cytosol] | several | - | - | -
PROt3: L proline transport out via proton antiport | H+ [extracellular space] + L-Proline [cytosol] => H+ [cytosol] + L-Proline [extracellular space] | several | - | - | -
RIBabc: D-ribose transport via ABC system | ATP [cytosol] + H2O [cytosol] + D-Ribose [extracellular space] => ADP [cytosol] + H+ [cytosol] + Phosphate [cytosol] + D-Ribose [cytosol] | several | 3.6.3.17 | - | -
RIBabc1: D ribose transport out via ABC system | ATP [cytosol] + H2O [cytosol] + D-Ribose [cytosol] => ADP [cytosol] + H+ [cytosol] + Phosphate [cytosol] + D-Ribose [extracellular space] | several | - | - | -
Boundary reactions, extracellular space, both ways: Guanosine 3 phosphate; 4-Hydroxy-benzyl alcohol; 4-Hydroxy-L-threonine; L Arabinitol; R Acetoin; Methanethiol; Coenzyme A; Chloride; Dihydroxyacetone; 1-deoxy-D-xylulose; D-Fructose 6-phosphate; Iron (Fe3+); L-gulonate; Carbonic acid; Mercury charged 2; 3-[(3aS,4S,5R,7aS)-5-hydroxy-7a-methyl-1-oxo-octahydro-1H-indene-4-carboxylate; Potassium; Phenol palmitic acid; Light; Sulfur.
Boundary reactions, cytosol, both ways: Acetyl-cystine-bimane; Arsenite; Bimane; R R 2 3 Butanediol; Benzaldehyde; Co2+; Diacetyl; Hydrogen sulfide; Hydrogen; Indole 3 acetaldehyde; Magnesium; Nickel; Phenylethyl alcohol.
Boundary reactions, cytosol, leaves the system: Arsenate; Phthiocerol dimycocerosate A (Mtb); Phenol phthiocerol dimycocerosate (Mtb); Staphyloferrin A; Staphyloferrin B.
Boundary reactions, extracellular space, leaves the system: Octacosanoyl-CoA; Pimelate; N Ribosylnicotinamide; Tricarballylate; Trithionate; Folate.